One subsystem of m9-EX_T4hcinnm_e:4.04Context_Model (extrevaro/e-merlin), a genome-scale metabolic model of Pseudomonas putida KT2440: 3 reactions and 4 genes.
The model file names no subsystems; reactions are grouped by the subsystem or pathway that their identifiers have in BiGG, VMH, KEGG or MetaCyc, so a group may be only a fragment of its pathway.

1. Fatty acid  CoA ligase  tetradecanoate
   ATP C10H12N5O13P3 + CoA + Tetradecanoate (n-C14:0) → AMP C10H12N5O7P + Diphosphate + Tetradecanoyl-CoA (n-C14:0CoA)  (cytosol)
   Genes: PP_4549 or PP_4550

2. 3 hydroxyacyl CoA dehydratase  3 hydroxybutanoyl CoA
   (S)-3-Hydroxybutanoyl-CoA ⇌ (R)-3-Hydroxybutyryl-CoA  (cytosol)
   Genes: PP_2136

3. R hydroxy acyl CoA thioesterase  C40
   (R)-3-Hydroxybutyryl-CoA + H2O → (R)-3-Hydroxybutanoate + CoA + H+  (cytosol)
   Genes: PP_4762

Subsystem: Fatty Acid Degradation